# Galactose metabolism - Rhizobium leguminosarum bv. trifolii WSM1689
KEGG pathway rlb00052
Organism: Rhizobium leguminosarum bv. trifolii WSM1689 (Prokaryotes > Bacteria > Alphaproteobacteria > Rhizobium)
Derived from the reference map by orthology, which does not show that the pathway is active here.
Class: Metabolism > Carbohydrate metabolism

## Galactonate degradation, De Ley-Doudoroff pathway, galactonate => glycerate-3P (module M00552, complete in this genome)
(1) D-Galactonate => 2-Dehydro-3-deoxy-D-galactonate. D-Galactonate <=> 2-Dehydro-3-deoxy-D-galactonate + H2O (R03033, EC 4.2.1.6). Catalysed by galactonate dehydratase: RLEG3_09040, RLEG3_12725, RLEG3_12755, RLEG3_29870.
(2) 2-Dehydro-3-deoxy-D-galactonate => 2-Dehydro-3-deoxy-6-phospho-D-galactonate. ATP + 2-Dehydro-3-deoxy-D-galactonate <=> ADP + 2-Dehydro-3-deoxy-6-phospho-D-galactonate (R03387, EC 2.7.1.58). Catalysed by 2-dehydro-3-deoxygalactonokinase: RLEG3_12885.
(3) 2-Dehydro-3-deoxy-6-phospho-D-galactonate => D-Glyceraldehyde 3-phosphate. 2-Dehydro-3-deoxy-6-phospho-D-galactonate <=> Pyruvate + D-Glyceraldehyde 3-phosphate (R01064, EC 4.1.2.21). Catalysed by 2-dehydro-3-deoxyphosphogalactonate aldolase: RLEG3_12880.
(4) D-Glyceraldehyde 3-phosphate => 3-Phospho-D-glyceroyl phosphate. D-Glyceraldehyde 3-phosphate + Orthophosphate + NAD+ <=> 3-Phospho-D-glyceroyl phosphate + NADH + H+ (R01061, EC 1.2.1.12). Catalysed by glyceraldehyde 3-phosphate dehydrogenase (phosphorylating): gapA (RLEG3_28725).
(5) 3-Phospho-D-glyceroyl phosphate => 3-Phospho-D-glycerate. ATP + 3-Phospho-D-glycerate <=> ADP + 3-Phospho-D-glyceroyl phosphate (R01512, EC 2.7.2.3). Catalysed by phosphoglycerate kinase: pgk (RLEG3_28745).

## Galactose degradation, Leloir pathway, galactose => alpha-D-glucose-1P (module M00632, partly present)
(1) D-Galactose <=> alpha-D-Galactose (R10619, EC 5.1.3.3). Catalysed by aldose 1-epimerase: RLEG3_00420, RLEG3_29845, RLEG3_31625.
(2) alpha-D-Galactose => alpha-D-Galactose 1-phosphate. Reaction R01092. No gene is listed for this step.
(3) alpha-D-Galactose 1-phosphate + UDP-glucose <=> UDP-alpha-D-galactose + D-Glucose 1-phosphate. Reaction R00955. No gene is listed for this step.
(4) UDP-alpha-D-galactose <=> UDP-glucose. UDP-glucose <=> UDP-alpha-D-galactose (R00291, EC 5.1.3.2). Catalysed by UDP-glucose 4-epimerase: RLEG3_01570, RLEG3_11160, RLEG3_31900.

## Further reactions
  Galactitol => D-Tagatose. Galactitol + NAD+ <=> D-Tagatose + NADH + H+ (R02928, EC 1.1.1.16). Catalysed by galactitol 2-dehydrogenase / sorbitol dehydrogenase: RLEG3_11380.
  D-Tagatose <=> D-Tagatose 6-phosphate. ATP + D-Tagatose <=> ADP + D-Tagatose 6-phosphate (R02927, EC 2.7.1.101). Catalysed by tagatose kinase: RLEG3_11340.
  D-Tagatose 6-phosphate <=> D-Fructose 6-phosphate (R11623, EC 5.1.3.40). Catalysed by D-tagatose 6-phosphate 4-epimerase: RLEG3_09865, RLEG3_11345.
  D-Galactose => D-Galactono-1,4-lactone. D-Galactose + NAD+ <=> D-Galactono-1,4-lactone + NADH + H+ (R01094, EC 1.1.1.48). Catalysed by D-galactose 1-dehydrogenase: RLEG3_16465; galactose dehydrogenase: RLEG3_12890.
  D-Galactose => D-Galactono-1,4-lactone. D-Galactose + NADP+ <=> D-Galactono-1,4-lactone + NADPH + H+ (R01097, EC 1.1.1.120, 1.1.1.48). Catalysed by D-galactose 1-dehydrogenase: RLEG3_16465; galactose dehydrogenase: RLEG3_12890.
  D-Galactose <=> D-Tagatose (R13545, EC 5.3.1.4). Catalysed by L-arabinose isomerase: RLEG3_11290.
  Lactose => alpha-D-Glucose + D-Galactose. Lactose + H2O <=> alpha-D-Glucose + D-Galactose (R01678, EC 3.2.1.23). Catalysed by beta-galactosidase: RLEG3_27475, RLEG3_29945.
  alpha-D-Glucose <=> alpha-D-Glucose 6-phosphate. ATP + alpha-D-Glucose <=> ADP + alpha-D-Glucose 6-phosphate (R01786, EC 2.7.1.2). Catalysed by glucokinase: RLEG3_33385; glucokinase: RLEG3_09260.
  Galactan => D-Galactose. Galactan + H2O <=> D-Galactose + Galactan (R01105, EC 3.2.1.23). Catalysed by beta-galactosidase: RLEG3_27475, RLEG3_29945; beta-galactosidase: RLEG3_23730.
  alpha-D-Galactosyl-(1->3)-1D-myo-inositol <=> D-Galactose + myo-Inositol. alpha-D-Galactosyl-(1->3)-1D-myo-inositol + H2O <=> myo-Inositol + D-Galactose (R01194, EC 3.2.1.22). Catalysed by alpha-galactosidase: RLEG3_06465, RLEG3_06490, RLEG3_09900.
  Raffinose => Sucrose. Raffinose + H2O <=> D-Galactose + Sucrose (R01103, EC 3.2.1.22). Catalysed by alpha-galactosidase: RLEG3_06465, RLEG3_06490, RLEG3_09900.
  Sucrose => D-Glucose + D-Fructose. Sucrose + H2O <=> D-Fructose + D-Glucose (R00801, EC 3.2.1.10, 3.2.1.20, 3.2.1.26). Catalysed by oligo-1,6-glucosidase: RLEG3_26985; alpha-glucosidase: RLEG3_11835, RLEG3_26095; beta-fructofuranosidase: RLEG3_08095.
  Raffinose => Melibiose. Raffinose + H2O <=> Melibiose + D-Fructose (R02410, EC 3.2.1.26). Catalysed by beta-fructofuranosidase: RLEG3_08095.
  Melibiose => D-Galactose + D-Glucose. Melibiose + H2O <=> D-Galactose + D-Glucose (R01101, EC 3.2.1.22). Catalysed by alpha-galactosidase: RLEG3_06465, RLEG3_06490, RLEG3_09900.
  Stachyose => D-Galactose + Raffinose. Stachyose + H2O <=> Raffinose + D-Galactose (R03634, EC 3.2.1.22). Catalysed by alpha-galactosidase: RLEG3_06465, RLEG3_06490, RLEG3_09900.
  Stachyose => D-Gal alpha 1->6D-Gal alpha 1->6D-Glucose. Stachyose + H2O <=> D-Gal alpha 1->6D-Gal alpha 1->6D-Glucose + D-Fructose (R03635, EC 3.2.1.26). Catalysed by beta-fructofuranosidase: RLEG3_08095.
  D-Gal alpha 1->6D-Gal alpha 1->6D-Glucose => Melibiose + D-Galactose. D-Gal alpha 1->6D-Gal alpha 1->6D-Glucose + H2O <=> D-Galactose + Melibiose (R05549, EC 3.2.1.22). Catalysed by alpha-galactosidase: RLEG3_06465, RLEG3_06490, RLEG3_09900.
  D-Glucose 1-phosphate <=> UDP-glucose. UTP + D-Glucose 1-phosphate <=> Diphosphate + UDP-glucose (R00289, EC 2.7.7.9). Catalysed by UTP--glucose-1-phosphate uridylyltransferase: RLEG3_29110.
  D-Glucose 1-phosphate <=> alpha-D-Glucose 6-phosphate (R00959, EC 5.4.2.2). Catalysed by phosphoglucomutase: RLEG3_29320.
  3-beta-D-Galactosyl-sn-glycerol <=> Glycerol + D-Galactose. 3-beta-D-Galactosyl-sn-glycerol + H2O <=> D-Galactose + Glycerol (R01104, EC 3.2.1.22). Catalysed by alpha-galactosidase: RLEG3_06465, RLEG3_06490, RLEG3_09900.
  Epimelibiose <=> D-Mannose + D-Galactose. Epimelibiose + H2O <=> D-Mannose + D-Galactose (R01329, EC 3.2.1.22). Catalysed by alpha-galactosidase: RLEG3_06465, RLEG3_06490, RLEG3_09900.
  Melibiitol <=> D-Sorbitol + D-Galactose. Melibiitol + H2O <=> D-Sorbitol + D-Galactose (R02926, EC 3.2.1.22). Catalysed by alpha-galactosidase: RLEG3_06465, RLEG3_06490, RLEG3_09900.

## Compounds on the reference map, across all species
UDP-glucose; D-Glucose; UDP-alpha-D-galactose; D-Fructose 6-phosphate; Sucrose; D-Fructose; D-Glucose 1-phosphate; Glycerone phosphate; Glycerol; D-Glyceraldehyde 3-phosphate; D-Galactose; myo-Inositol; D-Mannose; Lactose; alpha-D-Glucose; alpha-D-Galactose 1-phosphate; Raffinose; D-Glyceraldehyde; alpha-D-Glucose 6-phosphate; D-Sorbitol; D-Tagatose; D-Galactonate; alpha-D-Galactose; D-Tagatose 6-phosphate; D-Galactose 6-phosphate; N-Acetyl-D-galactosamine; 2-Dehydro-3-deoxy-D-galactonate; alpha-D-Galactosyl-(1->3)-1D-myo-inositol; 2-Dehydro-3-deoxy-6-phospho-D-galactonate; Stachyose; Galactitol; D-Galactosamine; D-Galactono-1,5-lactone; D-Galactono-1,4-lactone; UDP-alpha-D-galactofuranose; D-Tagatose 1,6-bisphosphate; Lactose 6'-phosphate; Melibiitol; Epimelibiose; 3-beta-D-Galactosyl-sn-glycerol; Melibiose; D-Gal alpha 1->6D-Gal alpha 1->6D-Glucose; Galactan; Galactitol 1-phosphate; N-Acetyl-D-galactosamine 6-phosphate; D-Galactosamine 6-phosphate

## Modules complete in this genome
  Galactonate degradation, De Ley-Doudoroff pathway, galactonate => glycerate-3P (M00552)

## Related pathways
  Glycolysis / Gluconeogenesis; Pentose phosphate pathway; Pentose and glucuronate interconversions; Fructose and mannose metabolism; Amino sugar and nucleotide sugar metabolism
